Riboflavin metabolism in Bacillus cereus FRI-35
Subsystem of Path2Models BMID000000142360, a genome-scale metabolic model of Bacillus cereus FRI-35. It holds 9 reactions and 5 genes.
The model assigns no subsystems; reactions are grouped by the KEGG pathway of their KEGG reaction, so a group may be only a fragment of its pathway. Arrows are two-way because the pipeline did not curate directions.

- H(+) + ATP + flavin mononucleotide ⇌ diphosphate(3-) + FAD in the intracellular. ATP:FMN adenylyltransferase (EC 2.7.7.2), encoded by BCK_16205.
- 3 H2O + GTP ⇌ 2 H(+) + diphosphate(3-) + formate + 2,5-diamino-4-hydroxy-6-(5-phosphonatoribosylamino)pyrimidine(3-) in the intracellular. GTP 7,8-8,9-dihydrolase (diphosphate-forming) (EC 3.5.4.25), encoded by BCK_14635.
- H(+) + H2O + 2,5-diamino-4-hydroxy-6-(5-phosphonatoribosylamino)pyrimidine(3-) ⇌ NH4(+) + 5-amino-6-(5-phospho-D-ribosylamino)uracil in the intracellular. 2,5-Diamino-6-hydroxy-4-(5-phosphoribosylamino)-pyrimidine 2-aminohydrolase (EC 3.5.4.26), encoded by BCK_14645.
- H(+) + 5-amino-6-(5-phospho-D-ribosylamino)uracil + NADPH ⇌ 5-amino-6-(5-phospho-D-ribitylamino)uracil + NADP(+) in the intracellular. 5-amino-6-(5-phosphoribitylamino)uracil:NADP+ 1'-oxidoreductase (EC 1.1.1.193), encoded by BCK_14645.
- H(+) + 1-deoxy-L-glycero-tetrulose 4-phosphate + formate ⇌ D-ribulose 5-phosphate(2-) in the intracellular. D-ribulose 5-phosphate formate-lyase (L-3,4-dihydroxybutan-2-one 4-phosphate-forming) (EC 4.1.99.12), encoded by BCK_14635.
- H(+) + flavin mononucleotide + ADP ⇌ riboflavin + ATP in the intracellular. ATP:riboflavin 5'-phosphotransferase (EC 2.7.1.26), encoded by BCK_16205.
- H(+) + riboflavin + 5-amino-6-(D-ribitylamino)uracil ⇌ H(+) + 2 6,7-dimethyl-8-(1-D-ribityl)lumazine in the intracellular. 6,7-Dimethyl-8-(1-D-ribityl)lumazine:6,7-dimethyl-8-(1-D-ribityl)lumazine 2,3-butanediyltransferase (EC 2.5.1.9), encoded by BCK_14640.
- H(+) + 6,7-dimethyl-8-(1-D-ribityl)lumazine + 2 H2O + phosphate ⇌ H(+) + 1-deoxy-L-glycero-tetrulose 4-phosphate + 5-amino-6-(D-ribitylamino)uracil in the intracellular. 5-amino-6-(D-ribitylamino)uracil butanedionetransferase (EC 2.5.1.78, 2.5.1.9), encoded by BCK_14630.
- H(+) + CDP + flavin mononucleotide ⇌ riboflavin + CTP(3-) in the intracellular. CTP:riboflavin 5'-phosphotransferase (EC 2.7.1.161), encoded by BCK_16205.